One subsystem of Model Exported from COBRA Toolbox (emilpaulitz/PCM), a genome-scale metabolic model of an organism or community that the file does not name: 1506 reactions and 120 genes (part 3 of 44).

reaction | equation | compartment | EC | gene rule | PMID
ATPase | Adenosine 5-diphosphate [chloroplast] + Orthophosphate [chloroplast] + 4 H+, proton [thylakoidLumen] + 0.0162728 prot_G01580 [chloroplast] + 0.00481268 prot_G01626 [chloroplast] + 0.0328775 prot_G01654 [chloroplast] + 0.032 prot_G01709 [chloroplast] + 0.0149979 prot_P56759 [chloroplast] + 0.00568091 prot_P56760 [chloroplast] => H2O, water [chloroplast] + Adenosine 5-triphosphate [chloroplast] + 3 H+, proton [chloroplast] | several | 3.6.3.14 | ATIshikawa_CG10030 and ATIshikawa_CG10150 and ATIshikawa_CG10590 and ATIshikawa_CG11110 and AtCg00130 and AtCg00140 | -
ATPase (reversible) | H2O, water [chloroplast] + Adenosine 5-triphosphate [chloroplast] + 3 H+, proton [chloroplast] + 0.0162728 prot_G01580 [chloroplast] + 0.00481268 prot_G01626 [chloroplast] + 0.0328775 prot_G01654 [chloroplast] + 0.032 prot_G01709 [chloroplast] + 0.0149979 prot_P56759 [chloroplast] + 0.00568091 prot_P56760 [chloroplast] => Adenosine 5-diphosphate [chloroplast] + Orthophosphate [chloroplast] + 4 H+, proton [thylakoidLumen] | several | 3.6.3.14 | ATIshikawa_CG10030 and ATIshikawa_CG10150 and ATIshikawa_CG10590 and ATIshikawa_CG11110 and AtCg00130 and AtCg00140 | -
ATPase | Adenosine 5-diphosphate [chloroplast] + Orthophosphate [chloroplast] + 4 H+, proton [thylakoidLumen] + 0.032 prot_G01597 [chloroplast] + 0.00481268 prot_G01617 [chloroplast] + 0.0328775 prot_G01641 [chloroplast] + 0.0162728 prot_G01722 [chloroplast] + 0.0149979 prot_P56759 [chloroplast] + 0.00568091 prot_P56760 [chloroplast] => H2O, water [chloroplast] + Adenosine 5-triphosphate [chloroplast] + 3 H+, proton [chloroplast] | several | 3.6.3.14 | ATIshikawa_CG10020 and ATIshikawa_CG10270 and ATIshikawa_CG10600 and ATIshikawa_CG10990 and AtCg00130 and AtCg00140 | -
ATPase (reversible) | H2O, water [chloroplast] + Adenosine 5-triphosphate [chloroplast] + 3 H+, proton [chloroplast] + 0.032 prot_G01597 [chloroplast] + 0.00481268 prot_G01617 [chloroplast] + 0.0328775 prot_G01641 [chloroplast] + 0.0162728 prot_G01722 [chloroplast] + 0.0149979 prot_P56759 [chloroplast] + 0.00568091 prot_P56760 [chloroplast] => Adenosine 5-diphosphate [chloroplast] + Orthophosphate [chloroplast] + 4 H+, proton [thylakoidLumen] | several | 3.6.3.14 | ATIshikawa_CG10020 and ATIshikawa_CG10270 and ATIshikawa_CG10600 and ATIshikawa_CG10990 and AtCg00130 and AtCg00140 | -
ATPase | Adenosine 5-diphosphate [chloroplast] + Orthophosphate [chloroplast] + 4 H+, proton [thylakoidLumen] + 0.00481268 prot_G01617 [chloroplast] + 0.0328775 prot_G01654 [chloroplast] + 0.0186702 prot_G01691 [chloroplast] + 0.0162728 prot_G01722 [chloroplast] + 0.0149979 prot_P56759 [chloroplast] + 0.00568091 prot_P56760 [chloroplast] => H2O, water [chloroplast] + Adenosine 5-triphosphate [chloroplast] + 3 H+, proton [chloroplast] | several | 3.6.3.14 | ATIshikawa_CG10150 and ATIshikawa_CG10270 and ATIshikawa_CG10990 and ATIshikawa_CG11000 and AtCg00130 and AtCg00140 | -
ATPase (reversible) | H2O, water [chloroplast] + Adenosine 5-triphosphate [chloroplast] + 3 H+, proton [chloroplast] + 0.00481268 prot_G01617 [chloroplast] + 0.0328775 prot_G01654 [chloroplast] + 0.0186702 prot_G01691 [chloroplast] + 0.0162728 prot_G01722 [chloroplast] + 0.0149979 prot_P56759 [chloroplast] + 0.00568091 prot_P56760 [chloroplast] => Adenosine 5-diphosphate [chloroplast] + Orthophosphate [chloroplast] + 4 H+, proton [thylakoidLumen] | several | 3.6.3.14 | ATIshikawa_CG10150 and ATIshikawa_CG10270 and ATIshikawa_CG10990 and ATIshikawa_CG11000 and AtCg00130 and AtCg00140 | -
ATPase | Adenosine 5-diphosphate [chloroplast] + Orthophosphate [chloroplast] + 4 H+, proton [thylakoidLumen] + 0.00481268 prot_G01626 [chloroplast] + 0.0328775 prot_G01641 [chloroplast] + 0.0186702 prot_G01691 [chloroplast] + 0.0162728 prot_G01722 [chloroplast] + 0.0149979 prot_P56759 [chloroplast] + 0.00568091 prot_P56760 [chloroplast] => H2O, water [chloroplast] + Adenosine 5-triphosphate [chloroplast] + 3 H+, proton [chloroplast] | several | 3.6.3.14 | ATIshikawa_CG10020 and ATIshikawa_CG10270 and ATIshikawa_CG10590 and ATIshikawa_CG11000 and AtCg00130 and AtCg00140 | -
ATPase (reversible) | H2O, water [chloroplast] + Adenosine 5-triphosphate [chloroplast] + 3 H+, proton [chloroplast] + 0.00481268 prot_G01626 [chloroplast] + 0.0328775 prot_G01641 [chloroplast] + 0.0186702 prot_G01691 [chloroplast] + 0.0162728 prot_G01722 [chloroplast] + 0.0149979 prot_P56759 [chloroplast] + 0.00568091 prot_P56760 [chloroplast] => Adenosine 5-diphosphate [chloroplast] + Orthophosphate [chloroplast] + 4 H+, proton [thylakoidLumen] | several | 3.6.3.14 | ATIshikawa_CG10020 and ATIshikawa_CG10270 and ATIshikawa_CG10590 and ATIshikawa_CG11000 and AtCg00130 and AtCg00140 | -
ATPase | Adenosine 5-diphosphate [chloroplast] + Orthophosphate [chloroplast] + 4 H+, proton [thylakoidLumen] + 0.00481268 prot_G01572 [chloroplast] + 0.032 prot_G01597 [chloroplast] + 0.0162728 prot_G01622 [chloroplast] + 0.0328775 prot_G01641 [chloroplast] + 0.0149979 prot_P56759 [chloroplast] + 0.00568091 prot_P56760 [chloroplast] => H2O, water [chloroplast] + Adenosine 5-triphosphate [chloroplast] + 3 H+, proton [chloroplast] | several | 3.6.3.14 | ATIshikawa_CG10020 and ATIshikawa_CG10160 and ATIshikawa_CG10600 and ATIshikawa_CG11100 and AtCg00130 and AtCg00140 | -
ATPase (reversible) | H2O, water [chloroplast] + Adenosine 5-triphosphate [chloroplast] + 3 H+, proton [chloroplast] + 0.00481268 prot_G01572 [chloroplast] + 0.032 prot_G01597 [chloroplast] + 0.0162728 prot_G01622 [chloroplast] + 0.0328775 prot_G01641 [chloroplast] + 0.0149979 prot_P56759 [chloroplast] + 0.00568091 prot_P56760 [chloroplast] => Adenosine 5-diphosphate [chloroplast] + Orthophosphate [chloroplast] + 4 H+, proton [thylakoidLumen] | several | 3.6.3.14 | ATIshikawa_CG10020 and ATIshikawa_CG10160 and ATIshikawa_CG10600 and ATIshikawa_CG11100 and AtCg00130 and AtCg00140 | -
ATPase | Adenosine 5-diphosphate [chloroplast] + Orthophosphate [chloroplast] + 4 H+, proton [thylakoidLumen] + 0.0162728 prot_G01622 [chloroplast] + 0.00481268 prot_G01626 [chloroplast] + 0.0328775 prot_G01641 [chloroplast] + 0.032 prot_G01709 [chloroplast] + 0.0149979 prot_P56759 [chloroplast] + 0.00568091 prot_P56760 [chloroplast] => H2O, water [chloroplast] + Adenosine 5-triphosphate [chloroplast] + 3 H+, proton [chloroplast] | several | 3.6.3.14 | ATIshikawa_CG10020 and ATIshikawa_CG10160 and ATIshikawa_CG10590 and ATIshikawa_CG11110 and AtCg00130 and AtCg00140 | -
ATPase (reversible) | H2O, water [chloroplast] + Adenosine 5-triphosphate [chloroplast] + 3 H+, proton [chloroplast] + 0.0162728 prot_G01622 [chloroplast] + 0.00481268 prot_G01626 [chloroplast] + 0.0328775 prot_G01641 [chloroplast] + 0.032 prot_G01709 [chloroplast] + 0.0149979 prot_P56759 [chloroplast] + 0.00568091 prot_P56760 [chloroplast] => Adenosine 5-diphosphate [chloroplast] + Orthophosphate [chloroplast] + 4 H+, proton [thylakoidLumen] | several | 3.6.3.14 | ATIshikawa_CG10020 and ATIshikawa_CG10160 and ATIshikawa_CG10590 and ATIshikawa_CG11110 and AtCg00130 and AtCg00140 | -
ATPase | Adenosine 5-diphosphate [chloroplast] + Orthophosphate [chloroplast] + 4 H+, proton [thylakoidLumen] + 0.00481268 prot_G01572 [chloroplast] + 0.0162728 prot_G01580 [chloroplast] + 0.0328775 prot_G01641 [chloroplast] + 0.032 prot_G01657 [chloroplast] + 0.0149979 prot_P56759 [chloroplast] + 0.00568091 prot_P56760 [chloroplast] => H2O, water [chloroplast] + Adenosine 5-triphosphate [chloroplast] + 3 H+, proton [chloroplast] | several | 3.6.3.14 | ATIshikawa_CG10020 and ATIshikawa_CG10030 and ATIshikawa_CG10730 and ATIshikawa_CG11100 and AtCg00130 and AtCg00140 | -
ATPase (reversible) | H2O, water [chloroplast] + Adenosine 5-triphosphate [chloroplast] + 3 H+, proton [chloroplast] + 0.00481268 prot_G01572 [chloroplast] + 0.0162728 prot_G01580 [chloroplast] + 0.0328775 prot_G01641 [chloroplast] + 0.032 prot_G01657 [chloroplast] + 0.0149979 prot_P56759 [chloroplast] + 0.00568091 prot_P56760 [chloroplast] => Adenosine 5-diphosphate [chloroplast] + Orthophosphate [chloroplast] + 4 H+, proton [thylakoidLumen] | several | 3.6.3.14 | ATIshikawa_CG10020 and ATIshikawa_CG10030 and ATIshikawa_CG10730 and ATIshikawa_CG11100 and AtCg00130 and AtCg00140 | -
ATPase | Adenosine 5-diphosphate [chloroplast] + Orthophosphate [chloroplast] + 4 H+, proton [thylakoidLumen] + 0.00481268 prot_G01568 [chloroplast] + 0.0162728 prot_G01580 [chloroplast] + 0.0328775 prot_G01641 [chloroplast] + 0.032 prot_G01709 [chloroplast] + 0.0149979 prot_P56759 [chloroplast] + 0.00568091 prot_P56760 [chloroplast] => H2O, water [chloroplast] + Adenosine 5-triphosphate [chloroplast] + 3 H+, proton [chloroplast] | several | 3.6.3.14 | ATIshikawa_CG10020 and ATIshikawa_CG10030 and ATIshikawa_CG10720 and ATIshikawa_CG11110 and AtCg00130 and AtCg00140 | -
ATPase (reversible) | H2O, water [chloroplast] + Adenosine 5-triphosphate [chloroplast] + 3 H+, proton [chloroplast] + 0.00481268 prot_G01568 [chloroplast] + 0.0162728 prot_G01580 [chloroplast] + 0.0328775 prot_G01641 [chloroplast] + 0.032 prot_G01709 [chloroplast] + 0.0149979 prot_P56759 [chloroplast] + 0.00568091 prot_P56760 [chloroplast] => Adenosine 5-diphosphate [chloroplast] + Orthophosphate [chloroplast] + 4 H+, proton [thylakoidLumen] | several | 3.6.3.14 | ATIshikawa_CG10020 and ATIshikawa_CG10030 and ATIshikawa_CG10720 and ATIshikawa_CG11110 and AtCg00130 and AtCg00140 | -
ATPase | Adenosine 5-diphosphate [chloroplast] + Orthophosphate [chloroplast] + 4 H+, proton [thylakoidLumen] + 0.00481268 prot_G01568 [chloroplast] + 0.0162728 prot_G01622 [chloroplast] + 0.032 prot_G01657 [chloroplast] + 0.0328775 prot_G01702 [chloroplast] + 0.0149979 prot_P56759 [chloroplast] + 0.00568091 prot_P56760 [chloroplast] => H2O, water [chloroplast] + Adenosine 5-triphosphate [chloroplast] + 3 H+, proton [chloroplast] | several | 3.6.3.14 | ATIshikawa_CG10160 and ATIshikawa_CG10260 and ATIshikawa_CG10720 and ATIshikawa_CG10730 and AtCg00130 and AtCg00140 | -
ATPase (reversible) | H2O, water [chloroplast] + Adenosine 5-triphosphate [chloroplast] + 3 H+, proton [chloroplast] + 0.00481268 prot_G01568 [chloroplast] + 0.0162728 prot_G01622 [chloroplast] + 0.032 prot_G01657 [chloroplast] + 0.0328775 prot_G01702 [chloroplast] + 0.0149979 prot_P56759 [chloroplast] + 0.00568091 prot_P56760 [chloroplast] => Adenosine 5-diphosphate [chloroplast] + Orthophosphate [chloroplast] + 4 H+, proton [thylakoidLumen] | several | 3.6.3.14 | ATIshikawa_CG10160 and ATIshikawa_CG10260 and ATIshikawa_CG10720 and ATIshikawa_CG10730 and AtCg00130 and AtCg00140 | -
ATPase | Adenosine 5-diphosphate [chloroplast] + Orthophosphate [chloroplast] + 4 H+, proton [thylakoidLumen] + 0.00481268 prot_G01568 [chloroplast] + 0.0328775 prot_G01654 [chloroplast] + 0.032 prot_G01657 [chloroplast] + 0.0162728 prot_G01722 [chloroplast] + 0.0149979 prot_P56759 [chloroplast] + 0.00568091 prot_P56760 [chloroplast] => H2O, water [chloroplast] + Adenosine 5-triphosphate [chloroplast] + 3 H+, proton [chloroplast] | several | 3.6.3.14 | ATIshikawa_CG10150 and ATIshikawa_CG10270 and ATIshikawa_CG10720 and ATIshikawa_CG10730 and AtCg00130 and AtCg00140 | -
ATPase (reversible) | H2O, water [chloroplast] + Adenosine 5-triphosphate [chloroplast] + 3 H+, proton [chloroplast] + 0.00481268 prot_G01568 [chloroplast] + 0.0328775 prot_G01654 [chloroplast] + 0.032 prot_G01657 [chloroplast] + 0.0162728 prot_G01722 [chloroplast] + 0.0149979 prot_P56759 [chloroplast] + 0.00568091 prot_P56760 [chloroplast] => Adenosine 5-diphosphate [chloroplast] + Orthophosphate [chloroplast] + 4 H+, proton [thylakoidLumen] | several | 3.6.3.14 | ATIshikawa_CG10150 and ATIshikawa_CG10270 and ATIshikawa_CG10720 and ATIshikawa_CG10730 and AtCg00130 and AtCg00140 | -
ATPase | Adenosine 5-diphosphate [chloroplast] + Orthophosphate [chloroplast] + 4 H+, proton [thylakoidLumen] + 0.00481268 prot_G01568 [chloroplast] + 0.032 prot_G01597 [chloroplast] + 0.0328775 prot_G01702 [chloroplast] + 0.0162728 prot_G01722 [chloroplast] + 0.0149979 prot_P56759 [chloroplast] + 0.00568091 prot_P56760 [chloroplast] => H2O, water [chloroplast] + Adenosine 5-triphosphate [chloroplast] + 3 H+, proton [chloroplast] | several | 3.6.3.14 | ATIshikawa_CG10260 and ATIshikawa_CG10270 and ATIshikawa_CG10600 and ATIshikawa_CG10720 and AtCg00130 and AtCg00140 | -
ATPase (reversible) | H2O, water [chloroplast] + Adenosine 5-triphosphate [chloroplast] + 3 H+, proton [chloroplast] + 0.00481268 prot_G01568 [chloroplast] + 0.032 prot_G01597 [chloroplast] + 0.0328775 prot_G01702 [chloroplast] + 0.0162728 prot_G01722 [chloroplast] + 0.0149979 prot_P56759 [chloroplast] + 0.00568091 prot_P56760 [chloroplast] => Adenosine 5-diphosphate [chloroplast] + Orthophosphate [chloroplast] + 4 H+, proton [thylakoidLumen] | several | 3.6.3.14 | ATIshikawa_CG10260 and ATIshikawa_CG10270 and ATIshikawa_CG10600 and ATIshikawa_CG10720 and AtCg00130 and AtCg00140 | -
ATPase | Adenosine 5-diphosphate [chloroplast] + Orthophosphate [chloroplast] + 4 H+, proton [thylakoidLumen] + 0.00481268 prot_G01626 [chloroplast] + 0.032 prot_G01657 [chloroplast] + 0.0328775 prot_G01702 [chloroplast] + 0.0162728 prot_G01722 [chloroplast] + 0.0149979 prot_P56759 [chloroplast] + 0.00568091 prot_P56760 [chloroplast] => H2O, water [chloroplast] + Adenosine 5-triphosphate [chloroplast] + 3 H+, proton [chloroplast] | several | 3.6.3.14 | ATIshikawa_CG10260 and ATIshikawa_CG10270 and ATIshikawa_CG10590 and ATIshikawa_CG10730 and AtCg00130 and AtCg00140 | -
ATPase (reversible) | H2O, water [chloroplast] + Adenosine 5-triphosphate [chloroplast] + 3 H+, proton [chloroplast] + 0.00481268 prot_G01626 [chloroplast] + 0.032 prot_G01657 [chloroplast] + 0.0328775 prot_G01702 [chloroplast] + 0.0162728 prot_G01722 [chloroplast] + 0.0149979 prot_P56759 [chloroplast] + 0.00568091 prot_P56760 [chloroplast] => Adenosine 5-diphosphate [chloroplast] + Orthophosphate [chloroplast] + 4 H+, proton [thylakoidLumen] | several | 3.6.3.14 | ATIshikawa_CG10260 and ATIshikawa_CG10270 and ATIshikawa_CG10590 and ATIshikawa_CG10730 and AtCg00130 and AtCg00140 | -
ATPase | Adenosine 5-diphosphate [chloroplast] + Orthophosphate [chloroplast] + 4 H+, proton [thylakoidLumen] + 0.032 prot_G01543 [chloroplast] + 0.0162728 prot_G01580 [chloroplast] + 0.0328775 prot_G01641 [chloroplast] + 0.00481268 prot_G01660 [chloroplast] + 0.0149979 prot_P56759 [chloroplast] + 0.00568091 prot_P56760 [chloroplast] => H2O, water [chloroplast] + Adenosine 5-triphosphate [chloroplast] + 3 H+, proton [chloroplast] | several | 3.6.3.14 | ATIshikawa_CG10020 and ATIshikawa_CG10030 and ATIshikawa_CG10870 and ATIshikawa_CG10880 and AtCg00130 and AtCg00140 | -
ATPase (reversible) | H2O, water [chloroplast] + Adenosine 5-triphosphate [chloroplast] + 3 H+, proton [chloroplast] + 0.032 prot_G01543 [chloroplast] + 0.0162728 prot_G01580 [chloroplast] + 0.0328775 prot_G01641 [chloroplast] + 0.00481268 prot_G01660 [chloroplast] + 0.0149979 prot_P56759 [chloroplast] + 0.00568091 prot_P56760 [chloroplast] => Adenosine 5-diphosphate [chloroplast] + Orthophosphate [chloroplast] + 4 H+, proton [thylakoidLumen] | several | 3.6.3.14 | ATIshikawa_CG10020 and ATIshikawa_CG10030 and ATIshikawa_CG10870 and ATIshikawa_CG10880 and AtCg00130 and AtCg00140 | -
ATPase | Adenosine 5-diphosphate [chloroplast] + Orthophosphate [chloroplast] + 4 H+, proton [thylakoidLumen] + 0.00481268 prot_G01572 [chloroplast] + 0.0162728 prot_G01622 [chloroplast] + 0.0328775 prot_G01654 [chloroplast] + 0.0186702 prot_G01691 [chloroplast] + 0.0149979 prot_P56759 [chloroplast] + 0.00568091 prot_P56760 [chloroplast] => H2O, water [chloroplast] + Adenosine 5-triphosphate [chloroplast] + 3 H+, proton [chloroplast] | several | 3.6.3.14 | ATIshikawa_CG10150 and ATIshikawa_CG10160 and ATIshikawa_CG11000 and ATIshikawa_CG11100 and AtCg00130 and AtCg00140 | -
ATPase (reversible) | H2O, water [chloroplast] + Adenosine 5-triphosphate [chloroplast] + 3 H+, proton [chloroplast] + 0.00481268 prot_G01572 [chloroplast] + 0.0162728 prot_G01622 [chloroplast] + 0.0328775 prot_G01654 [chloroplast] + 0.0186702 prot_G01691 [chloroplast] + 0.0149979 prot_P56759 [chloroplast] + 0.00568091 prot_P56760 [chloroplast] => Adenosine 5-diphosphate [chloroplast] + Orthophosphate [chloroplast] + 4 H+, proton [thylakoidLumen] | several | 3.6.3.14 | ATIshikawa_CG10150 and ATIshikawa_CG10160 and ATIshikawa_CG11000 and ATIshikawa_CG11100 and AtCg00130 and AtCg00140 | -
ATPase | Adenosine 5-diphosphate [chloroplast] + Orthophosphate [chloroplast] + 4 H+, proton [thylakoidLumen] + 0.032 prot_G01597 [chloroplast] + 0.0162728 prot_G01622 [chloroplast] + 0.0328775 prot_G01654 [chloroplast] + 0.00481268 prot_G01660 [chloroplast] + 0.0149979 prot_P56759 [chloroplast] + 0.00568091 prot_P56760 [chloroplast] => H2O, water [chloroplast] + Adenosine 5-triphosphate [chloroplast] + 3 H+, proton [chloroplast] | several | 3.6.3.14 | ATIshikawa_CG10150 and ATIshikawa_CG10160 and ATIshikawa_CG10600 and ATIshikawa_CG10870 and AtCg00130 and AtCg00140 | -
ATPase (reversible) | H2O, water [chloroplast] + Adenosine 5-triphosphate [chloroplast] + 3 H+, proton [chloroplast] + 0.032 prot_G01597 [chloroplast] + 0.0162728 prot_G01622 [chloroplast] + 0.0328775 prot_G01654 [chloroplast] + 0.00481268 prot_G01660 [chloroplast] + 0.0149979 prot_P56759 [chloroplast] + 0.00568091 prot_P56760 [chloroplast] => Adenosine 5-diphosphate [chloroplast] + Orthophosphate [chloroplast] + 4 H+, proton [thylakoidLumen] | several | 3.6.3.14 | ATIshikawa_CG10150 and ATIshikawa_CG10160 and ATIshikawa_CG10600 and ATIshikawa_CG10870 and AtCg00130 and AtCg00140 | -
ATPase | Adenosine 5-diphosphate [chloroplast] + Orthophosphate [chloroplast] + 4 H+, proton [thylakoidLumen] + 0.032 prot_G01543 [chloroplast] + 0.0162728 prot_G01622 [chloroplast] + 0.00481268 prot_G01626 [chloroplast] + 0.0328775 prot_G01654 [chloroplast] + 0.0149979 prot_P56759 [chloroplast] + 0.00568091 prot_P56760 [chloroplast] => H2O, water [chloroplast] + Adenosine 5-triphosphate [chloroplast] + 3 H+, proton [chloroplast] | several | 3.6.3.14 | ATIshikawa_CG10150 and ATIshikawa_CG10160 and ATIshikawa_CG10590 and ATIshikawa_CG10880 and AtCg00130 and AtCg00140 | -
ATPase (reversible) | H2O, water [chloroplast] + Adenosine 5-triphosphate [chloroplast] + 3 H+, proton [chloroplast] + 0.032 prot_G01543 [chloroplast] + 0.0162728 prot_G01622 [chloroplast] + 0.00481268 prot_G01626 [chloroplast] + 0.0328775 prot_G01654 [chloroplast] + 0.0149979 prot_P56759 [chloroplast] + 0.00568091 prot_P56760 [chloroplast] => Adenosine 5-diphosphate [chloroplast] + Orthophosphate [chloroplast] + 4 H+, proton [thylakoidLumen] | several | 3.6.3.14 | ATIshikawa_CG10150 and ATIshikawa_CG10160 and ATIshikawa_CG10590 and ATIshikawa_CG10880 and AtCg00130 and AtCg00140 | -
ATPase | Adenosine 5-diphosphate [chloroplast] + Orthophosphate [chloroplast] + 4 H+, proton [thylakoidLumen] + 0.0162728 prot_G01580 [chloroplast] + 0.0328775 prot_G01654 [chloroplast] + 0.032 prot_G01657 [chloroplast] + 0.00481268 prot_G01660 [chloroplast] + 0.0149979 prot_P56759 [chloroplast] + 0.00568091 prot_P56760 [chloroplast] => H2O, water [chloroplast] + Adenosine 5-triphosphate [chloroplast] + 3 H+, proton [chloroplast] | several | 3.6.3.14 | ATIshikawa_CG10030 and ATIshikawa_CG10150 and ATIshikawa_CG10730 and ATIshikawa_CG10870 and AtCg00130 and AtCg00140 | -
ATPase (reversible) | H2O, water [chloroplast] + Adenosine 5-triphosphate [chloroplast] + 3 H+, proton [chloroplast] + 0.0162728 prot_G01580 [chloroplast] + 0.0328775 prot_G01654 [chloroplast] + 0.032 prot_G01657 [chloroplast] + 0.00481268 prot_G01660 [chloroplast] + 0.0149979 prot_P56759 [chloroplast] + 0.00568091 prot_P56760 [chloroplast] => Adenosine 5-diphosphate [chloroplast] + Orthophosphate [chloroplast] + 4 H+, proton [thylakoidLumen] | several | 3.6.3.14 | ATIshikawa_CG10030 and ATIshikawa_CG10150 and ATIshikawa_CG10730 and ATIshikawa_CG10870 and AtCg00130 and AtCg00140 | -
ATPase | Adenosine 5-diphosphate [chloroplast] + Orthophosphate [chloroplast] + 4 H+, proton [thylakoidLumen] + 0.032 prot_G01543 [chloroplast] + 0.00481268 prot_G01568 [chloroplast] + 0.0162728 prot_G01580 [chloroplast] + 0.0328775 prot_G01654 [chloroplast] + 0.0149979 prot_P56759 [chloroplast] + 0.00568091 prot_P56760 [chloroplast] => H2O, water [chloroplast] + Adenosine 5-triphosphate [chloroplast] + 3 H+, proton [chloroplast] | several | 3.6.3.14 | ATIshikawa_CG10030 and ATIshikawa_CG10150 and ATIshikawa_CG10720 and ATIshikawa_CG10880 and AtCg00130 and AtCg00140 | -
ATPase (reversible) | H2O, water [chloroplast] + Adenosine 5-triphosphate [chloroplast] + 3 H+, proton [chloroplast] + 0.032 prot_G01543 [chloroplast] + 0.00481268 prot_G01568 [chloroplast] + 0.0162728 prot_G01580 [chloroplast] + 0.0328775 prot_G01654 [chloroplast] + 0.0149979 prot_P56759 [chloroplast] + 0.00568091 prot_P56760 [chloroplast] => Adenosine 5-diphosphate [chloroplast] + Orthophosphate [chloroplast] + 4 H+, proton [thylakoidLumen] | several | 3.6.3.14 | ATIshikawa_CG10030 and ATIshikawa_CG10150 and ATIshikawa_CG10720 and ATIshikawa_CG10880 and AtCg00130 and AtCg00140 | -
ATPase | Adenosine 5-diphosphate [chloroplast] + Orthophosphate [chloroplast] + 4 H+, proton [thylakoidLumen] + 0.0162728 prot_G01622 [chloroplast] + 0.0328775 prot_G01641 [chloroplast] + 0.032 prot_G01657 [chloroplast] + 0.00481268 prot_G01660 [chloroplast] + 0.0149979 prot_P56759 [chloroplast] + 0.00568091 prot_P56760 [chloroplast] => H2O, water [chloroplast] + Adenosine 5-triphosphate [chloroplast] + 3 H+, proton [chloroplast] | several | 3.6.3.14 | ATIshikawa_CG10020 and ATIshikawa_CG10160 and ATIshikawa_CG10730 and ATIshikawa_CG10870 and AtCg00130 and AtCg00140 | -
ATPase (reversible) | H2O, water [chloroplast] + Adenosine 5-triphosphate [chloroplast] + 3 H+, proton [chloroplast] + 0.0162728 prot_G01622 [chloroplast] + 0.0328775 prot_G01641 [chloroplast] + 0.032 prot_G01657 [chloroplast] + 0.00481268 prot_G01660 [chloroplast] + 0.0149979 prot_P56759 [chloroplast] + 0.00568091 prot_P56760 [chloroplast] => Adenosine 5-diphosphate [chloroplast] + Orthophosphate [chloroplast] + 4 H+, proton [thylakoidLumen] | several | 3.6.3.14 | ATIshikawa_CG10020 and ATIshikawa_CG10160 and ATIshikawa_CG10730 and ATIshikawa_CG10870 and AtCg00130 and AtCg00140 | -
ATPase | Adenosine 5-diphosphate [chloroplast] + Orthophosphate [chloroplast] + 4 H+, proton [thylakoidLumen] + 0.032 prot_G01543 [chloroplast] + 0.00481268 prot_G01568 [chloroplast] + 0.0162728 prot_G01622 [chloroplast] + 0.0328775 prot_G01641 [chloroplast] + 0.0149979 prot_P56759 [chloroplast] + 0.00568091 prot_P56760 [chloroplast] => H2O, water [chloroplast] + Adenosine 5-triphosphate [chloroplast] + 3 H+, proton [chloroplast] | several | 3.6.3.14 | ATIshikawa_CG10020 and ATIshikawa_CG10160 and ATIshikawa_CG10720 and ATIshikawa_CG10880 and AtCg00130 and AtCg00140 | -
ATPase (reversible) | H2O, water [chloroplast] + Adenosine 5-triphosphate [chloroplast] + 3 H+, proton [chloroplast] + 0.032 prot_G01543 [chloroplast] + 0.00481268 prot_G01568 [chloroplast] + 0.0162728 prot_G01622 [chloroplast] + 0.0328775 prot_G01641 [chloroplast] + 0.0149979 prot_P56759 [chloroplast] + 0.00568091 prot_P56760 [chloroplast] => Adenosine 5-diphosphate [chloroplast] + Orthophosphate [chloroplast] + 4 H+, proton [thylakoidLumen] | several | 3.6.3.14 | ATIshikawa_CG10020 and ATIshikawa_CG10160 and ATIshikawa_CG10720 and ATIshikawa_CG10880 and AtCg00130 and AtCg00140 | -
ATPase | Adenosine 5-diphosphate [chloroplast] + Orthophosphate [chloroplast] + 4 H+, proton [thylakoidLumen] + 0.0162728 prot_G01622 [chloroplast] + 0.0186702 prot_G01691 [chloroplast] + 0.00650071 prot_G01693 [chloroplast] + 0.0328775 prot_G01702 [chloroplast] + 0.0149979 prot_P56759 [chloroplast] + 0.00568091 prot_P56760 [chloroplast] => H2O, water [chloroplast] + Adenosine 5-triphosphate [chloroplast] + 3 H+, proton [chloroplast] | several | 3.6.3.14 | ATIshikawa_CG10160 and ATIshikawa_CG10260 and ATIshikawa_CG10350 and ATIshikawa_CG11000 and AtCg00130 and AtCg00140 | -
ATPase (reversible) | H2O, water [chloroplast] + Adenosine 5-triphosphate [chloroplast] + 3 H+, proton [chloroplast] + 0.0162728 prot_G01622 [chloroplast] + 0.0186702 prot_G01691 [chloroplast] + 0.00650071 prot_G01693 [chloroplast] + 0.0328775 prot_G01702 [chloroplast] + 0.0149979 prot_P56759 [chloroplast] + 0.00568091 prot_P56760 [chloroplast] => Adenosine 5-diphosphate [chloroplast] + Orthophosphate [chloroplast] + 4 H+, proton [thylakoidLumen] | several | 3.6.3.14 | ATIshikawa_CG10160 and ATIshikawa_CG10260 and ATIshikawa_CG10350 and ATIshikawa_CG11000 and AtCg00130 and AtCg00140 | -
ATPase | Adenosine 5-diphosphate [chloroplast] + Orthophosphate [chloroplast] + 4 H+, proton [thylakoidLumen] + 0.0328775 prot_G01654 [chloroplast] + 0.0186702 prot_G01691 [chloroplast] + 0.00650071 prot_G01693 [chloroplast] + 0.0162728 prot_G01722 [chloroplast] + 0.0149979 prot_P56759 [chloroplast] + 0.00568091 prot_P56760 [chloroplast] => H2O, water [chloroplast] + Adenosine 5-triphosphate [chloroplast] + 3 H+, proton [chloroplast] | several | 3.6.3.14 | ATIshikawa_CG10150 and ATIshikawa_CG10270 and ATIshikawa_CG10350 and ATIshikawa_CG11000 and AtCg00130 and AtCg00140 | -
ATPase (reversible) | H2O, water [chloroplast] + Adenosine 5-triphosphate [chloroplast] + 3 H+, proton [chloroplast] + 0.0328775 prot_G01654 [chloroplast] + 0.0186702 prot_G01691 [chloroplast] + 0.00650071 prot_G01693 [chloroplast] + 0.0162728 prot_G01722 [chloroplast] + 0.0149979 prot_P56759 [chloroplast] + 0.00568091 prot_P56760 [chloroplast] => Adenosine 5-diphosphate [chloroplast] + Orthophosphate [chloroplast] + 4 H+, proton [thylakoidLumen] | several | 3.6.3.14 | ATIshikawa_CG10150 and ATIshikawa_CG10270 and ATIshikawa_CG10350 and ATIshikawa_CG11000 and AtCg00130 and AtCg00140 | -
ATPase | Adenosine 5-diphosphate [chloroplast] + Orthophosphate [chloroplast] + 4 H+, proton [thylakoidLumen] + 0.0162728 prot_G01622 [chloroplast] + 0.0328775 prot_G01654 [chloroplast] + 0.00650071 prot_G01693 [chloroplast] + 0.032 prot_G01709 [chloroplast] + 0.0149979 prot_P56759 [chloroplast] + 0.00568091 prot_P56760 [chloroplast] => H2O, water [chloroplast] + Adenosine 5-triphosphate [chloroplast] + 3 H+, proton [chloroplast] | several | 3.6.3.14 | ATIshikawa_CG10150 and ATIshikawa_CG10160 and ATIshikawa_CG10350 and ATIshikawa_CG11110 and AtCg00130 and AtCg00140 | -
ATPase (reversible) | H2O, water [chloroplast] + Adenosine 5-triphosphate [chloroplast] + 3 H+, proton [chloroplast] + 0.0162728 prot_G01622 [chloroplast] + 0.0328775 prot_G01654 [chloroplast] + 0.00650071 prot_G01693 [chloroplast] + 0.032 prot_G01709 [chloroplast] + 0.0149979 prot_P56759 [chloroplast] + 0.00568091 prot_P56760 [chloroplast] => Adenosine 5-diphosphate [chloroplast] + Orthophosphate [chloroplast] + 4 H+, proton [thylakoidLumen] | several | 3.6.3.14 | ATIshikawa_CG10150 and ATIshikawa_CG10160 and ATIshikawa_CG10350 and ATIshikawa_CG11110 and AtCg00130 and AtCg00140 | -
ATPase | Adenosine 5-diphosphate [chloroplast] + Orthophosphate [chloroplast] + 4 H+, proton [thylakoidLumen] + 0.0162728 prot_G01580 [chloroplast] + 0.032 prot_G01597 [chloroplast] + 0.00481268 prot_G01617 [chloroplast] + 0.0328775 prot_G01654 [chloroplast] + 0.0149979 prot_P56759 [chloroplast] + 0.00568091 prot_P56760 [chloroplast] => H2O, water [chloroplast] + Adenosine 5-triphosphate [chloroplast] + 3 H+, proton [chloroplast] | several | 3.6.3.14 | ATIshikawa_CG10030 and ATIshikawa_CG10150 and ATIshikawa_CG10600 and ATIshikawa_CG10990 and AtCg00130 and AtCg00140 | -
ATPase (reversible) | H2O, water [chloroplast] + Adenosine 5-triphosphate [chloroplast] + 3 H+, proton [chloroplast] + 0.0162728 prot_G01580 [chloroplast] + 0.032 prot_G01597 [chloroplast] + 0.00481268 prot_G01617 [chloroplast] + 0.0328775 prot_G01654 [chloroplast] + 0.0149979 prot_P56759 [chloroplast] + 0.00568091 prot_P56760 [chloroplast] => Adenosine 5-diphosphate [chloroplast] + Orthophosphate [chloroplast] + 4 H+, proton [thylakoidLumen] | several | 3.6.3.14 | ATIshikawa_CG10030 and ATIshikawa_CG10150 and ATIshikawa_CG10600 and ATIshikawa_CG10990 and AtCg00130 and AtCg00140 | -
ATPase | Adenosine 5-diphosphate [chloroplast] + Orthophosphate [chloroplast] + 4 H+, proton [thylakoidLumen] + 0.00481268 prot_G01617 [chloroplast] + 0.0162728 prot_G01622 [chloroplast] + 0.0328775 prot_G01654 [chloroplast] + 0.032 prot_G01709 [chloroplast] + 0.0149979 prot_P56759 [chloroplast] + 0.00568091 prot_P56760 [chloroplast] => H2O, water [chloroplast] + Adenosine 5-triphosphate [chloroplast] + 3 H+, proton [chloroplast] | several | 3.6.3.14 | ATIshikawa_CG10150 and ATIshikawa_CG10160 and ATIshikawa_CG10990 and ATIshikawa_CG11110 and AtCg00130 and AtCg00140 | -
ATPase (reversible) | H2O, water [chloroplast] + Adenosine 5-triphosphate [chloroplast] + 3 H+, proton [chloroplast] + 0.00481268 prot_G01617 [chloroplast] + 0.0162728 prot_G01622 [chloroplast] + 0.0328775 prot_G01654 [chloroplast] + 0.032 prot_G01709 [chloroplast] + 0.0149979 prot_P56759 [chloroplast] + 0.00568091 prot_P56760 [chloroplast] => Adenosine 5-diphosphate [chloroplast] + Orthophosphate [chloroplast] + 4 H+, proton [thylakoidLumen] | several | 3.6.3.14 | ATIshikawa_CG10150 and ATIshikawa_CG10160 and ATIshikawa_CG10990 and ATIshikawa_CG11110 and AtCg00130 and AtCg00140 | -
ATPase | Adenosine 5-diphosphate [chloroplast] + Orthophosphate [chloroplast] + 4 H+, proton [thylakoidLumen] + 0.0162728 prot_G01580 [chloroplast] + 0.00481268 prot_G01626 [chloroplast] + 0.0328775 prot_G01654 [chloroplast] + 0.0186702 prot_G01691 [chloroplast] + 0.0149979 prot_P56759 [chloroplast] + 0.00568091 prot_P56760 [chloroplast] => H2O, water [chloroplast] + Adenosine 5-triphosphate [chloroplast] + 3 H+, proton [chloroplast] | several | 3.6.3.14 | ATIshikawa_CG10030 and ATIshikawa_CG10150 and ATIshikawa_CG10590 and ATIshikawa_CG11000 and AtCg00130 and AtCg00140 | -
ATPase (reversible) | H2O, water [chloroplast] + Adenosine 5-triphosphate [chloroplast] + 3 H+, proton [chloroplast] + 0.0162728 prot_G01580 [chloroplast] + 0.00481268 prot_G01626 [chloroplast] + 0.0328775 prot_G01654 [chloroplast] + 0.0186702 prot_G01691 [chloroplast] + 0.0149979 prot_P56759 [chloroplast] + 0.00568091 prot_P56760 [chloroplast] => Adenosine 5-diphosphate [chloroplast] + Orthophosphate [chloroplast] + 4 H+, proton [thylakoidLumen] | several | 3.6.3.14 | ATIshikawa_CG10030 and ATIshikawa_CG10150 and ATIshikawa_CG10590 and ATIshikawa_CG11000 and AtCg00130 and AtCg00140 | -
ATPase | Adenosine 5-diphosphate [chloroplast] + Orthophosphate [chloroplast] + 4 H+, proton [thylakoidLumen] + 0.032 prot_G01597 [chloroplast] + 0.00481268 prot_G01617 [chloroplast] + 0.0162728 prot_G01622 [chloroplast] + 0.0328775 prot_G01641 [chloroplast] + 0.0149979 prot_P56759 [chloroplast] + 0.00568091 prot_P56760 [chloroplast] => H2O, water [chloroplast] + Adenosine 5-triphosphate [chloroplast] + 3 H+, proton [chloroplast] | several | 3.6.3.14 | ATIshikawa_CG10020 and ATIshikawa_CG10160 and ATIshikawa_CG10600 and ATIshikawa_CG10990 and AtCg00130 and AtCg00140 | -
ATPase (reversible) | H2O, water [chloroplast] + Adenosine 5-triphosphate [chloroplast] + 3 H+, proton [chloroplast] + 0.032 prot_G01597 [chloroplast] + 0.00481268 prot_G01617 [chloroplast] + 0.0162728 prot_G01622 [chloroplast] + 0.0328775 prot_G01641 [chloroplast] + 0.0149979 prot_P56759 [chloroplast] + 0.00568091 prot_P56760 [chloroplast] => Adenosine 5-diphosphate [chloroplast] + Orthophosphate [chloroplast] + 4 H+, proton [thylakoidLumen] | several | 3.6.3.14 | ATIshikawa_CG10020 and ATIshikawa_CG10160 and ATIshikawa_CG10600 and ATIshikawa_CG10990 and AtCg00130 and AtCg00140 | -
ATPase | Adenosine 5-diphosphate [chloroplast] + Orthophosphate [chloroplast] + 4 H+, proton [thylakoidLumen] + 0.0162728 prot_G01622 [chloroplast] + 0.00481268 prot_G01626 [chloroplast] + 0.0328775 prot_G01641 [chloroplast] + 0.0186702 prot_G01691 [chloroplast] + 0.0149979 prot_P56759 [chloroplast] + 0.00568091 prot_P56760 [chloroplast] => H2O, water [chloroplast] + Adenosine 5-triphosphate [chloroplast] + 3 H+, proton [chloroplast] | several | 3.6.3.14 | ATIshikawa_CG10020 and ATIshikawa_CG10160 and ATIshikawa_CG10590 and ATIshikawa_CG11000 and AtCg00130 and AtCg00140 | -
ATPase (reversible) | H2O, water [chloroplast] + Adenosine 5-triphosphate [chloroplast] + 3 H+, proton [chloroplast] + 0.0162728 prot_G01622 [chloroplast] + 0.00481268 prot_G01626 [chloroplast] + 0.0328775 prot_G01641 [chloroplast] + 0.0186702 prot_G01691 [chloroplast] + 0.0149979 prot_P56759 [chloroplast] + 0.00568091 prot_P56760 [chloroplast] => Adenosine 5-diphosphate [chloroplast] + Orthophosphate [chloroplast] + 4 H+, proton [thylakoidLumen] | several | 3.6.3.14 | ATIshikawa_CG10020 and ATIshikawa_CG10160 and ATIshikawa_CG10590 and ATIshikawa_CG11000 and AtCg00130 and AtCg00140 | -
ATPase | Adenosine 5-diphosphate [chloroplast] + Orthophosphate [chloroplast] + 4 H+, proton [thylakoidLumen] + 0.0162728 prot_G01580 [chloroplast] + 0.00481268 prot_G01617 [chloroplast] + 0.0328775 prot_G01641 [chloroplast] + 0.032 prot_G01657 [chloroplast] + 0.0149979 prot_P56759 [chloroplast] + 0.00568091 prot_P56760 [chloroplast] => H2O, water [chloroplast] + Adenosine 5-triphosphate [chloroplast] + 3 H+, proton [chloroplast] | several | 3.6.3.14 | ATIshikawa_CG10020 and ATIshikawa_CG10030 and ATIshikawa_CG10730 and ATIshikawa_CG10990 and AtCg00130 and AtCg00140 | -
ATPase (reversible) | H2O, water [chloroplast] + Adenosine 5-triphosphate [chloroplast] + 3 H+, proton [chloroplast] + 0.0162728 prot_G01580 [chloroplast] + 0.00481268 prot_G01617 [chloroplast] + 0.0328775 prot_G01641 [chloroplast] + 0.032 prot_G01657 [chloroplast] + 0.0149979 prot_P56759 [chloroplast] + 0.00568091 prot_P56760 [chloroplast] => Adenosine 5-diphosphate [chloroplast] + Orthophosphate [chloroplast] + 4 H+, proton [thylakoidLumen] | several | 3.6.3.14 | ATIshikawa_CG10020 and ATIshikawa_CG10030 and ATIshikawa_CG10730 and ATIshikawa_CG10990 and AtCg00130 and AtCg00140 | -
ATPase | Adenosine 5-diphosphate [chloroplast] + Orthophosphate [chloroplast] + 4 H+, proton [thylakoidLumen] + 0.00481268 prot_G01568 [chloroplast] + 0.0162728 prot_G01580 [chloroplast] + 0.0328775 prot_G01641 [chloroplast] + 0.0186702 prot_G01691 [chloroplast] + 0.0149979 prot_P56759 [chloroplast] + 0.00568091 prot_P56760 [chloroplast] => H2O, water [chloroplast] + Adenosine 5-triphosphate [chloroplast] + 3 H+, proton [chloroplast] | several | 3.6.3.14 | ATIshikawa_CG10020 and ATIshikawa_CG10030 and ATIshikawa_CG10720 and ATIshikawa_CG11000 and AtCg00130 and AtCg00140 | -
ATPase (reversible) | H2O, water [chloroplast] + Adenosine 5-triphosphate [chloroplast] + 3 H+, proton [chloroplast] + 0.00481268 prot_G01568 [chloroplast] + 0.0162728 prot_G01580 [chloroplast] + 0.0328775 prot_G01641 [chloroplast] + 0.0186702 prot_G01691 [chloroplast] + 0.0149979 prot_P56759 [chloroplast] + 0.00568091 prot_P56760 [chloroplast] => Adenosine 5-diphosphate [chloroplast] + Orthophosphate [chloroplast] + 4 H+, proton [thylakoidLumen] | several | 3.6.3.14 | ATIshikawa_CG10020 and ATIshikawa_CG10030 and ATIshikawa_CG10720 and ATIshikawa_CG11000 and AtCg00130 and AtCg00140 | -
ATPase | Adenosine 5-diphosphate [chloroplast] + Orthophosphate [chloroplast] + 4 H+, proton [thylakoidLumen] + 0.032 prot_G01543 [chloroplast] + 0.00650071 prot_G01693 [chloroplast] + 0.0328775 prot_G01702 [chloroplast] + 0.0162728 prot_G01722 [chloroplast] + 0.0149979 prot_P56759 [chloroplast] + 0.00568091 prot_P56760 [chloroplast] => H2O, water [chloroplast] + Adenosine 5-triphosphate [chloroplast] + 3 H+, proton [chloroplast] | several | 3.6.3.14 | ATIshikawa_CG10260 and ATIshikawa_CG10270 and ATIshikawa_CG10350 and ATIshikawa_CG10880 and AtCg00130 and AtCg00140 | -
ATPase (reversible) | H2O, water [chloroplast] + Adenosine 5-triphosphate [chloroplast] + 3 H+, proton [chloroplast] + 0.032 prot_G01543 [chloroplast] + 0.00650071 prot_G01693 [chloroplast] + 0.0328775 prot_G01702 [chloroplast] + 0.0162728 prot_G01722 [chloroplast] + 0.0149979 prot_P56759 [chloroplast] + 0.00568091 prot_P56760 [chloroplast] => Adenosine 5-diphosphate [chloroplast] + Orthophosphate [chloroplast] + 4 H+, proton [thylakoidLumen] | several | 3.6.3.14 | ATIshikawa_CG10260 and ATIshikawa_CG10270 and ATIshikawa_CG10350 and ATIshikawa_CG10880 and AtCg00130 and AtCg00140 | -
ATPase | Adenosine 5-diphosphate [chloroplast] + Orthophosphate [chloroplast] + 4 H+, proton [thylakoidLumen] + 0.00481268 prot_G01568 [chloroplast] + 0.0162728 prot_G01622 [chloroplast] + 0.0328775 prot_G01654 [chloroplast] + 0.032 prot_G01657 [chloroplast] + 0.0149979 prot_P56759 [chloroplast] + 0.00568091 prot_P56760 [chloroplast] => H2O, water [chloroplast] + Adenosine 5-triphosphate [chloroplast] + 3 H+, proton [chloroplast] | several | 3.6.3.14 | ATIshikawa_CG10150 and ATIshikawa_CG10160 and ATIshikawa_CG10720 and ATIshikawa_CG10730 and AtCg00130 and AtCg00140 | -
ATPase (reversible) | H2O, water [chloroplast] + Adenosine 5-triphosphate [chloroplast] + 3 H+, proton [chloroplast] + 0.00481268 prot_G01568 [chloroplast] + 0.0162728 prot_G01622 [chloroplast] + 0.0328775 prot_G01654 [chloroplast] + 0.032 prot_G01657 [chloroplast] + 0.0149979 prot_P56759 [chloroplast] + 0.00568091 prot_P56760 [chloroplast] => Adenosine 5-diphosphate [chloroplast] + Orthophosphate [chloroplast] + 4 H+, proton [thylakoidLumen] | several | 3.6.3.14 | ATIshikawa_CG10150 and ATIshikawa_CG10160 and ATIshikawa_CG10720 and ATIshikawa_CG10730 and AtCg00130 and AtCg00140 | -
ATPase | Adenosine 5-diphosphate [chloroplast] + Orthophosphate [chloroplast] + 4 H+, proton [thylakoidLumen] + 0.0162728 prot_G01580 [chloroplast] + 0.032 prot_G01597 [chloroplast] + 0.00481268 prot_G01660 [chloroplast] + 0.0328775 prot_G01702 [chloroplast] + 0.0149979 prot_P56759 [chloroplast] + 0.00568091 prot_P56760 [chloroplast] => H2O, water [chloroplast] + Adenosine 5-triphosphate [chloroplast] + 3 H+, proton [chloroplast] | several | 3.6.3.14 | ATIshikawa_CG10030 and ATIshikawa_CG10260 and ATIshikawa_CG10600 and ATIshikawa_CG10870 and AtCg00130 and AtCg00140 | -

Subsystem: Lightreactions